iML976 (RamanLab/minRerouting): genome-scale metabolic model of Escherichia coli str. K-12 substr. MG1655
File iML976.sbml in the GitHub repository RamanLab/minRerouting.

The model has 2263 reactions, 1877 metabolites and 920 genes. Metabolites by compartment: cytosol 1071, periplasm 465, extracellular space 341.
The model file names no subsystems; reactions are grouped by the subsystem or pathway that their identifiers have in BiGG, VMH, KEGG or MetaCyc, so a group may be only a fragment of its pathway.

Subsystems (reactions, genes):
- Exchange and demand reactions: 392, 0
- Transport, Outer Membrane Porin: 275, 2
- Transport, Inner Membrane: 252, 157
- Glycerophospholipid metabolism: 211, 18
- Cofactor and Prosthetic Group Biosynthesis: 193, 155
- Nucleotide Salvage Pathway: 136, 74
- Alternate Carbon Metabolism: 107, 80
- Inorganic Ion Transport and Metabolism: 104, 57
- Cell Envelope Biosynthesis: 101, 35
- Lipopolysaccharide Biosynthesis / Recycling: 45, 34
- Membrane Lipid Metabolism: 38, 10
- Murein Recycling: 32, 28
- Oxidative Phosphorylation: 32, 57
- Transport, Outer Membrane: 31, 5
- Arginine and proline metabolism: 29, 30
- Purine and Pyrimidine Biosynthesis: 27, 23
- Glycolysis / Gluconeogenesis: 23, 31
- Tyrosine, Tryptophan, and Phenylalanine Metabolism: 21, 21
- Threonine and Lysine Metabolism: 20, 22
- Glycine and Serine Metabolism: 16, 15
- Valine, leucine, and isoleucine metabolism: 16, 15
- Cysteine Metabolism: 14, 24
- Methionine Metabolism: 13, 13
- Murein Biosynthesis: 13, 12
- Pentose phosphate pathway: 11, 10
- Histidine metabolism: 10, 9
- Intracellular demand: 10, 0
- Citric Acid Cycle: 9, 9
- Alanine and Aspartate Metabolism: 8, 11
- Reactions with no subsystem: 8, 12
- Folate Metabolism: 8, 9
- Metabolite Repair: 8, 2
- Methylglyoxal Metabolism: 7, 7
- Pyruvate metabolism: 7, 11
- Nitrogen metabolism: 7, 9
- Anaplerotic Reactions: 7, 8
- Glutamate metabolism: 5, 7
- Biomass and maintenance functions: 3, 1
- Glyoxylate Metabolism: 3, 2
- Alternate Carbon: 1, 0
- Riboflavin metabolism: 1, 3
- Sulfite metabolism: 1, 3
- Iron uptake and metabolism: 1, 3
- Glutathione metabolism: 1, 1
- Butanoate metabolism: 1, 1
- Selenoamino acid metabolism: 1, 1
- ROS Detoxification: 1, 2
- Cofactor and Prosthetic Group Metabolism: 1, 4
- Nucleotides and nucleic acids: 1, 0
- Exchange/demand reaction: 1, 0

Biomass reaction E. coli biomass objective function (iML1515) - WT - with 75.37 GAM estimate: 0.000223 10-Formyltetrahydrofolate [cytosol] + 0.000223 2-Demethylmenaquinol 8 [cytosol] + 2.5e-05 [2Fe-2S] iron-sulfur cluster [cytosol] + 0.000248 [4Fe-4S] iron-sulfur cluster [cytosol] + 0.000223 5-Methyltetrahydrofolate [cytosol] + 0.000279 Acetyl-CoA [cytosol] + 0.000223 Adenosylcobalamin [cytosol] + 0.499149 L-Alanine [cytosol] + 0.000223 S-Adenosyl-L-methionine [cytosol] + 0.28742 L-Arginine [cytosol] + 0.234232 L-Asparagine [cytosol] + 0.234232 L-Aspartate [cytosol] + 75.5522 ATP [cytosol] + 2e-06 Biotin [cytosol] + 0.004952 Calcium [cytosol] + 0.000223 Chorismate [cytosol] + 0.004952 Chloride [cytosol] + 0.002944 Cardiolipin (tetrahexadecanoyl, n-C16:0) [periplasm] + 0.00229 Cardiolipin (tetrahexadec-9-enoyl, n-C16:1) [periplasm] + 0.00118 Cardiolipin (tetraoctadec-11-enoyl, n-C18:1) [periplasm] + 0.000168 Coenzyme A [cytosol] + 2.4e-05 Co2+ [cytosol] + 0.008151 Core oligosaccharide lipid A [extracellular space] + 0.129799 CTP [cytosol] + 0.000674 Copper [cytosol] + 0.088988 L-Cysteine [cytosol] + 0.024805 DATP [cytosol] + 0.025612 DCTP [cytosol] + 0.025612 DGTP [cytosol] + 0.024805 DTTP [cytosol] + 0.000223 Enterochelin [cytosol] + 0.000223 Flavin adenine dinucleotide oxidized [cytosol] + 0.006388 Fe2+ [cytosol] + 0.007428 Fe3+ [cytosol] + 0.255712 L-Glutamine [cytosol] + 0.255712 L-Glutamate [cytosol] + 0.595297 Glycine [cytosol] + 0.154187 Glycogen [cytosol] + 0.000223 Reduced glutathione [cytosol] + 0.209121 GTP [cytosol] + 70.0288 H2O [cytosol] + 0.000223 Heme O [cytosol] + 0.092056 L-Histidine [cytosol] + 0.282306 L-Isoleucine [cytosol] + 0.18569 Potassium [cytosol] + 0.437778 L-Leucine [cytosol] + 3e-06 Lipoate (protein bound) [cytosol] + 0.333448 L-Lysine [cytosol] + 3.1e-05 Malonyl CoA [cytosol] + 0.149336 L-Methionine [cytosol] + 0.008253 Magnesium [cytosol] + 0.000223 5,10-Methylenetetrahydrofolate [cytosol] + 0.000658 Manganese [cytosol] + 7e-06 Molybdate [cytosol] + 7e-06 Molybdopterin cytosine dinucleotide [cytosol] + 7e-06 Molybdopterin guanine dinucleotide [cytosol] + 0.000223 Menaquinol 8 [cytosol] + 0.001345 Two linked disacharide tripeptide murein units (uncrosslinked, middle of chain) [periplasm] + 0.000605 Two disacharide linked murein units, tripeptide crosslinked tetrapeptide (A2pm->D-ala) (middle of chain) [periplasm] + 0.005381 Two linked disacharide tetrapeptide murein units (uncrosslinked, middle of chain) [periplasm] + 0.005448 Two disacharide linked murein units, tetrapeptide corsslinked tetrapeptide (A2pm->D-ala) (middle of chain) [periplasm] + 0.000673 Three disacharide linked murein units (tetrapeptide crosslinked tetrapeptide (A2pm->D-ala) & tetrapeptide corsslinked tetrapeptide (A2pm->D-ala)) (middle of chain) [periplasm] + 0.001787 Nicotinamide adenine dinucleotide [cytosol] + 4.5e-05 Nicotinamide adenine dinucleotide - reduced [cytosol] + 0.000112 Nicotinamide adenine dinucleotide phosphate [cytosol] + 0.000335 Nicotinamide adenine dinucleotide phosphate - reduced [cytosol] + 0.012379 Ammonium [cytosol] + 0.000307 Nickel [cytosol] + 0.044164 Phosphatidylethanolamine (dihexadecanoyl, n-C16:0) [periplasm] + 0.03435 Phosphatidylethanolamine (dihexadec-9enoyl, n-C16:1) [periplasm] + 0.017704 Phosphatidylethanolamine (dioctadec-11-enoyl, n-C18:1) [periplasm] + 0.010599 Phosphatidylglycerol (dihexadecanoyl, n-C16:0) [periplasm] + 0.008244 Phosphatidylglycerol (dihexadec-9-enoyl, n-C16:1) [periplasm] + 0.004249 Phosphatidylglycerol (dioctadec-11-enoyl, n-C18:1) [periplasm] + 0.180021 L-Phenylalanine [cytosol] + 0.000223 Protoheme [cytosol] + 0.214798 L-Proline [cytosol] + 0.03327 Putrescine [cytosol] + 0.000223 Pyridoxal 5'-phosphate [cytosol] + 0.000223 Ubiquinol-8 [cytosol] + 0.000223 Riboflavin [cytosol] + 0.209684 L-Serine [cytosol] + 0.000223 Siroheme [cytosol] + 0.004126 Sulfate [cytosol] + 0.006744 Spermidine [cytosol] + 9.8e-05 Succinyl-CoA [cytosol] + 0.000223 5,6,7,8-Tetrahydrofolate [cytosol] + 0.000223 Thiamine diphosphate [cytosol] + 0.246506 L-Threonine [cytosol] + 0.055234 L-Tryptophan [cytosol] + 0.133993 L-Tyrosine [cytosol] + 5.5e-05 Undecaprenyl diphosphate [cytosol] + 0.140101 UTP [cytosol] + 0.411184 L-Valine [cytosol] + 0.000324 Zinc [cytosol] => 75.3772 ADP [cytosol] + 75.3772 H+ [cytosol] + 75.3732 Phosphate [cytosol] + 0.749831 Diphosphate [cytosol]

Biomass reaction E. coli biomass objective function (iML1515) - CONSERVED - with 75.37 GAM estimate: 0.000223 10-Formyltetrahydrofolate + 2.6e-05 [2Fe-2S] iron-sulfur cluster + 0.000223 2-Octaprenyl-6-hydroxyphenol + 0.00026 [4Fe-4S] iron-sulfur cluster + 0.513689 L-Alanine + 0.000223 S-Adenosyl-L-methionine + 0.295792 L-Arginine + 0.241055 L-Asparagine + 0.241055 L-Aspartate + 75.5522 ATP + 2e-06 Biotin + 0.005205 Calcium + 0.005205 Chloride + 0.000576 Coenzyme A + 2.5e-05 Co2+ + 0.133508 CTP + 0.000709 Copper + 0.09158 L-Cysteine + 0.026166 DATP + 0.027017 DCTP + 0.027017 DGTP + 0.026166 DTTP + 0.000223 Flavin adenine dinucleotide oxidized + 0.006715 Fe2+ + 0.007808 Fe3+ + 0.26316 L-Glutamine + 0.26316 L-Glutamate + 0.612638 Glycine + 0.215096 GTP + 70.0288 H2O + 0.094738 L-Histidine + 0.290529 L-Isoleucine + 0.195193 Potassium + 0.450531 L-Leucine + 0.343161 L-Lysine + 0.153686 L-Methionine + 0.008675 Magnesium + 0.000223 5,10-Methylenetetrahydrofolate + 0.000691 Manganese + 7e-06 Molybdate + 0.001831 Nicotinamide adenine dinucleotide + 0.000447 Nicotinamide adenine dinucleotide phosphate + 0.013013 Ammonium + 0.000323 Nickel + 0.185265 L-Phenylalanine + 0.000223 Protoheme + 0.221055 L-Proline + 0.000223 Pyridoxal 5'-phosphate + 0.000223 Riboflavin + 0.215792 L-Serine + 0.000223 Siroheme + 0.004338 Sulfate + 9.8e-05 Succinyl-CoA + 0.000223 5,6,7,8-Tetrahydrofolate + 0.000223 Thiamine diphosphate + 0.253687 L-Threonine + 0.056843 L-Tryptophan + 0.137896 L-Tyrosine + 5.5e-05 Undecaprenyl diphosphate + 0.144104 UTP + 0.423162 L-Valine + 0.000341 Zinc => 75.3772 ADP + 75.3772 H+ + 75.3732 Phosphate + 0.773903 Diphosphate